Transport in an organism or community that the file does not name (part 60 of 102)
Subsystem of modelKMX_Amylase (edkerk/pcSecYeastSpecies), a genome-scale metabolic model of an organism or community that the file does not name. It holds 21476 reactions and 269 genes.
The model file names no subsystems; reactions are grouped by the subsystem or pathway that their identifiers have in BiGG, VMH, KEGG or MetaCyc, so a group may be only a fragment of its pathway.

- KLMA_50233_folding [cell envelope] => r 1435 15 fwd complex [cytoplasm]. r_1435_15_fwd_complex_formation, no gene assigned.
- KLMA_50233_folding [cell envelope] => r 1435 15 rvs complex [cytoplasm]. r_1435_15_rvs_complex_formation, no gene assigned.
- KLMA_50233_folding [cell envelope] => r 1436 15 fwd complex [cytoplasm]. r_1436_15_fwd_complex_formation, no gene assigned.
- KLMA_50233_folding [cell envelope] => r 1436 15 rvs complex [cytoplasm]. r_1436_15_rvs_complex_formation, no gene assigned.
- KLMA_50233_folding [cell envelope] => r 1441 15 fwd complex [cytoplasm]. r_1441_15_fwd_complex_formation, no gene assigned.
- KLMA_50233_folding [cell envelope] => r 1441 15 rvs complex [cytoplasm]. r_1441_15_rvs_complex_formation, no gene assigned.
- KLMA_50233_folding [cell envelope] => r 1451 11 fwd complex [cytoplasm]. r_1451_11_fwd_complex_formation, no gene assigned.
- KLMA_50233_folding [cell envelope] => r 1451 11 rvs complex [cytoplasm]. r_1451_11_rvs_complex_formation, no gene assigned.
- KLMA_50233_folding [cell envelope] => r 1452 19 fwd complex [cytoplasm]. r_1452_19_fwd_complex_formation, no gene assigned.
- KLMA_50233_folding [cell envelope] => r 1452 19 rvs complex [cytoplasm]. r_1452_19_rvs_complex_formation, no gene assigned.
- KLMA_50233_folding [cell envelope] => r 1453 16 fwd complex [cytoplasm]. r_1453_16_fwd_complex_formation, no gene assigned.
- KLMA_50233_folding [cell envelope] => r 1453 16 rvs complex [cytoplasm]. r_1453_16_rvs_complex_formation, no gene assigned.
- KLMA_50233_folding [cell envelope] => r 1454 6 fwd complex [cytoplasm]. r_1454_6_fwd_complex_formation, no gene assigned.
- KLMA_50233_folding [cell envelope] => r 1454 6 rvs complex [cytoplasm]. r_1454_6_rvs_complex_formation, no gene assigned.
- KLMA_50233_folding [cell envelope] => r 1455 15 fwd complex [cytoplasm]. r_1455_15_fwd_complex_formation, no gene assigned.
- KLMA_50233_folding [cell envelope] => r 1455 15 rvs complex [cytoplasm]. r_1455_15_rvs_complex_formation, no gene assigned.
- KLMA_50233_folding [cell envelope] => r 1456 6 fwd complex [cytoplasm]. r_1456_6_fwd_complex_formation, no gene assigned.
- KLMA_50233_folding [cell envelope] => r 1456 6 rvs complex [cytoplasm]. r_1456_6_rvs_complex_formation, no gene assigned.
- KLMA_50233_folding [cell envelope] => r 1457 14 fwd complex [cytoplasm]. r_1457_14_fwd_complex_formation, no gene assigned.
- KLMA_50233_folding [cell envelope] => r 1457 14 rvs complex [cytoplasm]. r_1457_14_rvs_complex_formation, no gene assigned.
- KLMA_50233_folding [cell envelope] => r 1458 17 fwd complex [cytoplasm]. r_1458_17_fwd_complex_formation, no gene assigned.
- KLMA_50233_folding [cell envelope] => r 1458 17 rvs complex [cytoplasm]. r_1458_17_rvs_complex_formation, no gene assigned.
- KLMA_50233_folding [cell envelope] => r 1459 18 fwd complex [cytoplasm]. r_1459_18_fwd_complex_formation, no gene assigned.
- KLMA_50233_folding [cell envelope] => r 1459 18 rvs complex [cytoplasm]. r_1459_18_rvs_complex_formation, no gene assigned.
- KLMA_50233_folding [cell envelope] => r 1460 22 fwd complex [cytoplasm]. r_1460_22_fwd_complex_formation, no gene assigned.
- KLMA_50233_folding [cell envelope] => r 1460 22 rvs complex [cytoplasm]. r_1460_22_rvs_complex_formation, no gene assigned.
- KLMA_50233_folding [cell envelope] => r 1461 3 fwd complex [cytoplasm]. r_1461_3_fwd_complex_formation, no gene assigned.
- KLMA_50233_folding [cell envelope] => r 1461 3 rvs complex [cytoplasm]. r_1461_3_rvs_complex_formation, no gene assigned.
- KLMA_50233_folding [cell envelope] => r 1464 22 fwd complex [cytoplasm]. r_1464_22_fwd_complex_formation, no gene assigned.
- KLMA_50233_folding [cell envelope] => r 1464 22 rvs complex [cytoplasm]. r_1464_22_rvs_complex_formation, no gene assigned.
- KLMA_50233_folding [cell envelope] => r 1465 16 fwd complex [cytoplasm]. r_1465_16_fwd_complex_formation, no gene assigned.
- KLMA_50233_folding [cell envelope] => r 1465 16 rvs complex [cytoplasm]. r_1465_16_rvs_complex_formation, no gene assigned.
- KLMA_50233_folding [cell envelope] => r 1467 16 fwd complex [cytoplasm]. r_1467_16_fwd_complex_formation, no gene assigned.
- KLMA_50233_folding [cell envelope] => r 1467 16 rvs complex [cytoplasm]. r_1467_16_rvs_complex_formation, no gene assigned.
- KLMA_50233_folding [cell envelope] => r 1468 16 fwd complex [cytoplasm]. r_1468_16_fwd_complex_formation, no gene assigned.
- KLMA_50233_folding [cell envelope] => r 1468 16 rvs complex [cytoplasm]. r_1468_16_rvs_complex_formation, no gene assigned.
- KLMA_50233_folding [cell envelope] => r 1469 16 fwd complex [cytoplasm]. r_1469_16_fwd_complex_formation, no gene assigned.
- KLMA_50233_folding [cell envelope] => r 1469 16 rvs complex [cytoplasm]. r_1469_16_rvs_complex_formation, no gene assigned.
- KLMA_50233_folding [cell envelope] => r 1471 18 fwd complex [cytoplasm]. r_1471_18_fwd_complex_formation, no gene assigned.
- KLMA_50233_folding [cell envelope] => r 1471 18 rvs complex [cytoplasm]. r_1471_18_rvs_complex_formation, no gene assigned.
- KLMA_50233_folding [cell envelope] => r 1472 18 fwd complex [cytoplasm]. r_1472_18_fwd_complex_formation, no gene assigned.
- KLMA_50233_folding [cell envelope] => r 1472 18 rvs complex [cytoplasm]. r_1472_18_rvs_complex_formation, no gene assigned.
- KLMA_50233_folding [cell envelope] => r 1473 17 fwd complex [cytoplasm]. r_1473_17_fwd_complex_formation, no gene assigned.
- KLMA_50233_folding [cell envelope] => r 1473 17 rvs complex [cytoplasm]. r_1473_17_rvs_complex_formation, no gene assigned.
- KLMA_50233_folding [cell envelope] => r 1474 17 fwd complex [cytoplasm]. r_1474_17_fwd_complex_formation, no gene assigned.
- KLMA_50233_folding [cell envelope] => r 1474 17 rvs complex [cytoplasm]. r_1474_17_rvs_complex_formation, no gene assigned.
- H2O [cytoplasm] + KLMA 50235 translocate 3 [cytoplasm] => KLMA_50235 [endoplasmic reticulum] + KLMA_50235_sp [endoplasmic reticulum]. KLMA_50235 Signal peptidase, no gene assigned.
- 4 Glucose(3)Mannose(9)GlucoseNAc(2)-PP-dolichol [endoplasmic reticulum] + KLMA_50235 [endoplasmic reticulum] => 4 dolichyl phosphate[endoplasmic reticulum] + KLMA_50235_G3M9 [endoplasmic reticulum]. KLMA_50235_ERNG_NG_OSTC_complex ER N-glycosylation, no gene assigned.
- KLMA_50235_sp [endoplasmic reticulum] => KLMA 50235 sp [cytoplasm]. KLMA_50235_export sp to cytosol, no gene assigned.
- 8 Ubiquitin for Transfer [cytoplasm] + KLMA_50235_M9_misf_G5 [endoplasmic reticulum] => 8 Ubiquitin [cytoplasm] + KLMA 50235 M9 misf G6 [cytoplasm]. KLMA_50235_M9_Survaliancecplx formation of misfoled protein_Yos9p_Hrd1p_Hrd3p, no gene assigned.
- KLMA 50235 M9 misf G6 [cytoplasm] => 8 N-acetyl-alpha-D-glucosamine 1-phosphate [cytoplasm] + 28 D-mannose [endoplasmic reticulum] + KLMA 50235 misfolding [cytoplasm]. KLMA 50235 M9 ERAD sec Dsk2p Rad23p Png1p Uba1p complex, no gene assigned.
- KLMA 50235 M8 GNG G4 mature[Golgi] [Golgi] => KLMA 50235 folding [cytoplasm]. KLMA 50235 M8 GNG G4 mature transportFromGolgiToOthercompartment, no gene assigned.
- H2O [cytoplasm] + KLMA 50250 translocate 3 [cytoplasm] => KLMA_50250 [endoplasmic reticulum] + KLMA_50250_sp [endoplasmic reticulum]. KLMA_50250 Signal peptidase, no gene assigned.
- dolichyl D-mannosyl phosphate [endoplasmic reticulum] + KLMA_50250 [endoplasmic reticulum] => dolichyl phosphate[endoplasmic reticulum] + KLMA_50250_OG_M1 [endoplasmic reticulum]. KLMA_50250_OG_EROG_Pmt2p_Pmt5p_Pmt1p_Pmt6p_Pmt4p_Pmt3p_complex ER O-glycosylation, no gene assigned.
- 6 Glucose(3)Mannose(9)GlucoseNAc(2)-PP-dolichol [endoplasmic reticulum] + KLMA_50250_OG_M1 [endoplasmic reticulum] => 6 dolichyl phosphate[endoplasmic reticulum] + KLMA_50250_OG_M1_G3M9 [endoplasmic reticulum]. KLMA_50250_OG_M1_ERNG_NG_OSTC_complex ER N-glycosylation, no gene assigned.
- KLMA_50250_sp [endoplasmic reticulum] => KLMA 50250 sp [cytoplasm]. KLMA_50250_export sp to cytosol, no gene assigned.
- 8 Ubiquitin for Transfer [cytoplasm] + KLMA_50250_OG_M1_M9_misf_G5 [endoplasmic reticulum] => 8 Ubiquitin [cytoplasm] + KLMA 50250 OG M1 M9 misf G6 [cytoplasm]. KLMA 50250 OG M1 M9 ERADM sec Sbh1p Sss1p Ssh1p Cdc48p Ubx2p Ufd1p Npl4p complex, no gene assigned.
- KLMA 50250 OG M1 M9 misf G6 [cytoplasm] => 12 N-acetyl-alpha-D-glucosamine 1-phosphate [cytoplasm] + 43 D-mannose [endoplasmic reticulum] + KLMA 50250 misfolding [cytoplasm]. KLMA 50250 OG M1 M9 ERAD sec Dsk2p Rad23p Png1p Uba1p complex, no gene assigned.
- 2 H2O [cytoplasm] + 2 GTP [cytoplasm] + KLMA 50250 OG M1 M8 GNG G4 GOG G2 mature[Golgi] [Golgi] => 2 H+ [cytoplasm] + 2 phosphate [cytoplasm] + 2 GDP [cytoplasm] + KLMA 50250 OG M1 M8 GNG G4 GOG G2 mature COPI G1 [cytoplasm]. KLMA 50250 OG M1 M8 GNG G4 GOG G2 mature GLER COPI formation Arf1p Gea1p Gea2p Rer1p Erd2p Cop1p Sec26p Sec27p Sec21p Ret2p Sec28p Ret3p, no gene assigned.
- KLMA 50250 OG M1 M8 GNG G4 GOG G2 mature COPI G1 [cytoplasm] => KLMA_50250_mature [endoplasmic reticulum]. KLMA 50250 OG M1 M8 GNG G4 GOG G2 mature GLER COPI uncoating and fission Rer1p Ret2p Cop1p Sec27p Sec21p Bet1p, no gene assigned.
- KLMA_50250_mature [endoplasmic reticulum] => KLMA_50250_folding [endoplasmic reticulum membrane]. KLMA_50250_OG_M1_M8_GNG_G4_GOG_G2_mature_GLER3_final demand, no gene assigned.
- KLMA_50250_folding [endoplasmic reticulum membrane] => r 0919 complex [cytoplasm]. r_0919_complex_formation, no gene assigned.
- KLMA_50250_folding [endoplasmic reticulum membrane] => r 0920 complex [cytoplasm]. r_0920_complex_formation, no gene assigned.
- KLMA_50250_folding [endoplasmic reticulum membrane] + KLMA_10548_folding [cell envelope] => sec_Cwh43p_Gpi7p_Mcd4p_complex [endoplasmic reticulum membrane]. sec_Cwh43p_Gpi7p_Mcd4p_complex_formation, no gene assigned.
- KLMA 50260 peptide [cytoplasm] => KLMA 50260 peptide [mitochondrion]. Importing KLMA_50260 into m, no gene assigned.
- KLMA 50260 subunit [mitochondrion] => KLMA 50260 subunit [cytoplasm]. export KLMA_50260 subunit from m, no gene assigned.
- H2O [cytoplasm] + KLMA 50267 translocate 3 [cytoplasm] => KLMA_50267 [endoplasmic reticulum] + KLMA_50267_sp [endoplasmic reticulum]. KLMA_50267 Signal peptidase, no gene assigned.
- Glucose(3)Mannose(9)GlucoseNAc(2)-PP-dolichol [endoplasmic reticulum] + KLMA_50267 [endoplasmic reticulum] => dolichyl phosphate[endoplasmic reticulum] + KLMA_50267_G3M9 [endoplasmic reticulum]. KLMA_50267_ERNG_NG_OSTC_complex ER N-glycosylation, no gene assigned.
- KLMA_50267_sp [endoplasmic reticulum] => KLMA 50267 sp [cytoplasm]. KLMA_50267_export sp to cytosol, no gene assigned.
- 8 Ubiquitin for Transfer [cytoplasm] + KLMA_50267_M9_misf_G5 [endoplasmic reticulum] => 8 Ubiquitin [cytoplasm] + KLMA 50267 M9 misf G6 [cytoplasm]. KLMA_50267_M9_Survaliancecplx formation of misfoled protein_Yos9p_Hrd1p_Hrd3p, no gene assigned.
- KLMA 50267 M9 misf G6 [cytoplasm] => 2 N-acetyl-alpha-D-glucosamine 1-phosphate [cytoplasm] + 7 D-mannose [endoplasmic reticulum] + KLMA 50267 misfolding [cytoplasm]. KLMA 50267 M9 ERAD sec Dsk2p Rad23p Png1p Uba1p complex, no gene assigned.
- H2O [cytoplasm] + GTP [cytoplasm] + KLMA 50267 M8 GNG G4 mature[Golgi] [Golgi] => H+ [cytoplasm] + phosphate [cytoplasm] + GDP [cytoplasm] + KLMA_50267_folding [cell envelope]. KLMA 50267 M8 GNG G4 mature LDSV Arf1p Sec3p Sec5p Sec6p Sec8p Sec10p Sec15p Exo70p Exo84p Sec4p Chc1p Clc1p, no gene assigned.
- KLMA_50267_folding [cell envelope] => r 1503 1 fwd complex [cytoplasm]. r_1503_1_fwd_complex_formation, no gene assigned.
- KLMA_50267_folding [cell envelope] => r 1503 1 rvs complex [cytoplasm]. r_1503_1_rvs_complex_formation, no gene assigned.
- 9 ATP [cytoplasm] + 9 H2O [cytoplasm] + KLMA 50271 translocate 3 [cytoplasm] => 9 H+ [cytoplasm] + 9 ADP [cytoplasm] + 9 phosphate [cytoplasm] + KLMA_50271 [endoplasmic reticulum]. KLMA_50271_Post_translation_PSTA_sec_BIP_NEFS_complex, no gene assigned.
- 8 Ubiquitin for Transfer [cytoplasm] + KLMA_50271_misf_G5 [endoplasmic reticulum] => 8 Ubiquitin [cytoplasm] + KLMA 50271 misf G6 [cytoplasm]. KLMA_50271_Survaliancecplx formation of misfoled protein_Yos9p_Hrd1p_Hrd3p, no gene assigned.
- H2O [cytoplasm] + GTP [cytoplasm] + KLMA 50271 mature[Golgi] [Golgi] => H+ [cytoplasm] + phosphate [cytoplasm] + GDP [cytoplasm] + KLMA_50271_folding [cell envelope]. KLMA 50271 mature LDSV Arf1p Sec3p Sec5p Sec6p Sec8p Sec10p Sec15p Exo70p Exo84p Sec4p Chc1p Clc1p, no gene assigned.
- KLMA_50271_folding [cell envelope] => r 0424 3 complex [cytoplasm]. r_0424_3_complex_formation, no gene assigned.
- KLMA 50274 peptide [cytoplasm] => KLMA 50274 peptide [mitochondrion]. Importing KLMA_50274 into m, no gene assigned.
- KLMA 50274 subunit [mitochondrion] => KLMA 50274 subunit [cytoplasm]. export KLMA_50274 subunit from m, no gene assigned.
- 15 ATP [cytoplasm] + 15 H2O [cytoplasm] + KLMA 50278 translocate 3 [cytoplasm] => 15 H+ [cytoplasm] + 15 ADP [cytoplasm] + 15 phosphate [cytoplasm] + KLMA_50278 [endoplasmic reticulum]. KLMA_50278_Post_translation_PSTA_sec_BIP_NEFS_complex, no gene assigned.
- 8 Ubiquitin for Transfer [cytoplasm] + KLMA_50278_misf_G5 [endoplasmic reticulum] => 8 Ubiquitin [cytoplasm] + KLMA 50278 misf G6 [cytoplasm]. KLMA_50278_Survaliancecplx formation of misfoled protein_Yos9p_Hrd1p_Hrd3p, no gene assigned.
- H2O [cytoplasm] + GTP [cytoplasm] + KLMA 50278 mature[Golgi] [Golgi] => H+ [cytoplasm] + phosphate [cytoplasm] + GDP [cytoplasm] + KLMA_50278_folding [cell envelope]. KLMA 50278 mature LDSV Arf1p Sec3p Sec5p Sec6p Sec8p Sec10p Sec15p Exo70p Exo84p Sec4p Chc1p Clc1p, no gene assigned.
- KLMA_50278_folding [cell envelope] => r 1310 11 fwd complex [cytoplasm]. r_1310_11_fwd_complex_formation, no gene assigned.
- KLMA_50278_folding [cell envelope] => r 1310 11 rvs complex [cytoplasm]. r_1310_11_rvs_complex_formation, no gene assigned.
- KLMA_50278_folding [cell envelope] => r 1325 complex [cytoplasm]. r_1325_complex_formation, no gene assigned.
- KLMA_50278_folding [cell envelope] => r 1360 11 fwd complex [cytoplasm]. r_1360_11_fwd_complex_formation, no gene assigned.
- KLMA_50278_folding [cell envelope] => r 1360 11 rvs complex [cytoplasm]. r_1360_11_rvs_complex_formation, no gene assigned.
- H2O [cytoplasm] + KLMA 50284 translocate 3 [cytoplasm] => KLMA_50284 [endoplasmic reticulum] + KLMA_50284_sp [endoplasmic reticulum]. KLMA_50284 Signal peptidase, no gene assigned.
- Glucose(3)Mannose(9)GlucoseNAc(2)-PP-dolichol [endoplasmic reticulum] + KLMA_50284 [endoplasmic reticulum] => dolichyl phosphate[endoplasmic reticulum] + KLMA_50284_G3M9 [endoplasmic reticulum]. KLMA_50284_ERNG_NG_OSTC_complex ER N-glycosylation, no gene assigned.
- KLMA_50284_sp [endoplasmic reticulum] => KLMA 50284 sp [cytoplasm]. KLMA_50284_export sp to cytosol, no gene assigned.
- 8 Ubiquitin for Transfer [cytoplasm] + KLMA_50284_M9_misf_G5 [endoplasmic reticulum] => 8 Ubiquitin [cytoplasm] + KLMA 50284 M9 misf G6 [cytoplasm]. KLMA 50284 M9 ERADM sec Sbh1p Sss1p Ssh1p Cdc48p Ubx2p Ufd1p Npl4p complex, no gene assigned.
- KLMA 50284 M9 misf G6 [cytoplasm] => 2 N-acetyl-alpha-D-glucosamine 1-phosphate [cytoplasm] + 7 D-mannose [endoplasmic reticulum] + KLMA 50284 misfolding [cytoplasm]. KLMA 50284 M9 ERAD sec Dsk2p Rad23p Png1p Uba1p complex, no gene assigned.
- 2 H2O [cytoplasm] + 2 GTP [cytoplasm] + KLMA 50284 M8 GNG G4 mature[Golgi] [Golgi] => 2 H+ [cytoplasm] + 2 phosphate [cytoplasm] + 2 GDP [cytoplasm] + KLMA 50284 M8 GNG G4 mature COPI G1 [cytoplasm]. KLMA 50284 M8 GNG G4 mature GLER COPI formation Arf1p Gea1p Gea2p Rer1p Erd2p Cop1p Sec26p Sec27p Sec21p Ret2p Sec28p Ret3p, no gene assigned.
- KLMA 50284 M8 GNG G4 mature COPI G1 [cytoplasm] => KLMA_50284_mature [endoplasmic reticulum]. KLMA 50284 M8 GNG G4 mature GLER COPI uncoating and fission Rer1p Ret2p Cop1p Sec27p Sec21p Bet1p, no gene assigned.
- H2O [cytoplasm] + KLMA 50290 translocate 3 [cytoplasm] => KLMA_50290 [endoplasmic reticulum] + KLMA_50290_sp [endoplasmic reticulum]. KLMA_50290 Signal peptidase, no gene assigned.
- 8 Glucose(3)Mannose(9)GlucoseNAc(2)-PP-dolichol [endoplasmic reticulum] + KLMA_50290 [endoplasmic reticulum] => 8 dolichyl phosphate[endoplasmic reticulum] + KLMA_50290_G3M9 [endoplasmic reticulum]. KLMA_50290_ERNG_NG_OSTC_complex ER N-glycosylation, no gene assigned.
- KLMA_50290_sp [endoplasmic reticulum] => KLMA 50290 sp [cytoplasm]. KLMA_50290_export sp to cytosol, no gene assigned.
- 8 Ubiquitin for Transfer [cytoplasm] + KLMA_50290_M9_misf_G5 [endoplasmic reticulum] => 8 Ubiquitin [cytoplasm] + KLMA 50290 M9 misf G6 [cytoplasm]. KLMA_50290_M9_Survaliancecplx formation of misfoled protein_Yos9p_Hrd1p_Hrd3p, no gene assigned.
- KLMA 50290 M9 misf G6 [cytoplasm] => 16 N-acetyl-alpha-D-glucosamine 1-phosphate [cytoplasm] + 56 D-mannose [endoplasmic reticulum] + KLMA 50290 misfolding [cytoplasm]. KLMA 50290 M9 ERAD sec Dsk2p Rad23p Png1p Uba1p complex, no gene assigned.
- H2O [cytoplasm] + GTP [cytoplasm] + KLMA 50290 M8 GNG G4 mature[Golgi] [Golgi] => H+ [cytoplasm] + phosphate [cytoplasm] + GDP [cytoplasm] + KLMA_50290_folding [cell envelope]. KLMA 50290 M8 GNG G4 mature LDSV Arf1p Sec3p Sec5p Sec6p Sec8p Sec10p Sec15p Exo70p Exo84p Sec4p Chc1p Clc1p, no gene assigned.
- KLMA_50290_folding [cell envelope] => r 1222 5 complex [cytoplasm]. r_1222_5_complex_formation, no gene assigned.
- KLMA_50290_folding [cell envelope] => r 1232 5 complex [cytoplasm]. r_1232_5_complex_formation, no gene assigned.
- KLMA_50290_folding [cell envelope] => r 1234 5 complex [cytoplasm]. r_1234_5_complex_formation, no gene assigned.
- KLMA_50290_folding [cell envelope] => r 1236 5 complex [cytoplasm]. r_1236_5_complex_formation, no gene assigned.
- KLMA_50290_folding [cell envelope] => r 1240 5 complex [cytoplasm]. r_1240_5_complex_formation, no gene assigned.
- KLMA_50290_folding [cell envelope] => r 1248 10 complex [cytoplasm]. r_1248_10_complex_formation, no gene assigned.
- KLMA_50290_folding [cell envelope] => r 1260 10 complex [cytoplasm]. r_1260_10_complex_formation, no gene assigned.
- KLMA_50290_folding [cell envelope] => r 1276 5 complex [cytoplasm]. r_1276_5_complex_formation, no gene assigned.
- KLMA_50290_folding [cell envelope] => r 1277 5 complex [cytoplasm]. r_1277_5_complex_formation, no gene assigned.
- KLMA_50290_folding [cell envelope] => r 1278 5 complex [cytoplasm]. r_1278_5_complex_formation, no gene assigned.
- KLMA_50290_folding [cell envelope] => r 1288 5 complex [cytoplasm]. r_1288_5_complex_formation, no gene assigned.
- KLMA_50290_folding [cell envelope] => r 1307 5 complex [cytoplasm]. r_1307_5_complex_formation, no gene assigned.
- KLMA_50290_folding [cell envelope] => r 1308 5 complex [cytoplasm]. r_1308_5_complex_formation, no gene assigned.
- KLMA 50295 peptide [cytoplasm] => KLMA 50295 peptide [nucleus]. Importing KLMA_50295 into n, no gene assigned.
- KLMA 50295 subunit [nucleus] => KLMA 50295 subunit [cytoplasm]. export KLMA_50295 subunit from n, no gene assigned.
- KLMA 50297 peptide [cytoplasm] => KLMA 50297 peptide [mitochondrion]. Importing KLMA_50297 into m, no gene assigned.
- KLMA 50297 subunit [mitochondrion] => KLMA 50297 subunit [cytoplasm]. export KLMA_50297 subunit from m, no gene assigned.
- KLMA 50301 peptide [cytoplasm] => KLMA 50301 peptide [mitochondrion]. Importing KLMA_50301 into m, no gene assigned.
- KLMA 50301 subunit [mitochondrion] => KLMA 50301 subunit [cytoplasm]. export KLMA_50301 subunit from m, no gene assigned.
- H2O [cytoplasm] + KLMA 50327 translocate 3 [cytoplasm] => KLMA_50327 [endoplasmic reticulum] + KLMA_50327_sp [endoplasmic reticulum]. KLMA_50327 Signal peptidase, no gene assigned.
- dolichyl D-mannosyl phosphate [endoplasmic reticulum] + KLMA_50327 [endoplasmic reticulum] => dolichyl phosphate[endoplasmic reticulum] + KLMA_50327_OG_M1 [endoplasmic reticulum]. KLMA_50327_OG_EROG_Pmt2p_Pmt5p_Pmt1p_Pmt6p_Pmt4p_Pmt3p_complex ER O-glycosylation, no gene assigned.
- 5 Glucose(3)Mannose(9)GlucoseNAc(2)-PP-dolichol [endoplasmic reticulum] + KLMA_50327_OG_M1 [endoplasmic reticulum] => 5 dolichyl phosphate[endoplasmic reticulum] + KLMA_50327_OG_M1_G3M9 [endoplasmic reticulum]. KLMA_50327_OG_M1_ERNG_NG_OSTC_complex ER N-glycosylation, no gene assigned.
- KLMA_50327_sp [endoplasmic reticulum] => KLMA 50327 sp [cytoplasm]. KLMA_50327_export sp to cytosol, no gene assigned.
- 8 Ubiquitin for Transfer [cytoplasm] + KLMA_50327_OG_M1_M9_misf_G5 [endoplasmic reticulum] => 8 Ubiquitin [cytoplasm] + KLMA 50327 OG M1 M9 misf G6 [cytoplasm]. KLMA_50327_OG_M1_M9_Survaliancecplx formation of misfoled protein_Yos9p_Hrd1p_Hrd3p, no gene assigned.
- KLMA 50327 OG M1 M9 misf G6 [cytoplasm] => 10 N-acetyl-alpha-D-glucosamine 1-phosphate [cytoplasm] + 36 D-mannose [endoplasmic reticulum] + KLMA 50327 misfolding [cytoplasm]. KLMA 50327 OG M1 M9 ERAD sec Dsk2p Rad23p Png1p Uba1p complex, no gene assigned.
- H2O [cytoplasm] + GTP [cytoplasm] + KLMA 50327 OG M1 M8 GNG G4 GOG G2 mature[Golgi] [Golgi] => H+ [cytoplasm] + phosphate [cytoplasm] + GDP [cytoplasm] + KLMA_50327_folding [cell envelope]. KLMA 50327 OG M1 M8 GNG G4 GOG G2 mature LDSV Arf1p Sec3p Sec5p Sec6p Sec8p Sec10p Sec15p Exo70p Exo84p Sec4p Chc1p Clc1p, no gene assigned.
- KLMA_50327_folding [cell envelope] => r 1415 12 fwd complex [cytoplasm]. r_1415_12_fwd_complex_formation, no gene assigned.
- KLMA_50327_folding [cell envelope] => r 1415 12 rvs complex [cytoplasm]. r_1415_12_rvs_complex_formation, no gene assigned.
- KLMA_50327_folding [cell envelope] => r 1435 12 fwd complex [cytoplasm]. r_1435_12_fwd_complex_formation, no gene assigned.
- KLMA_50327_folding [cell envelope] => r 1435 12 rvs complex [cytoplasm]. r_1435_12_rvs_complex_formation, no gene assigned.
- KLMA_50327_folding [cell envelope] => r 1436 12 fwd complex [cytoplasm]. r_1436_12_fwd_complex_formation, no gene assigned.
- KLMA_50327_folding [cell envelope] => r 1436 12 rvs complex [cytoplasm]. r_1436_12_rvs_complex_formation, no gene assigned.
- KLMA_50327_folding [cell envelope] => r 1441 12 fwd complex [cytoplasm]. r_1441_12_fwd_complex_formation, no gene assigned.
- KLMA_50327_folding [cell envelope] => r 1441 12 rvs complex [cytoplasm]. r_1441_12_rvs_complex_formation, no gene assigned.
- KLMA_50327_folding [cell envelope] => r 1459 12 fwd complex [cytoplasm]. r_1459_12_fwd_complex_formation, no gene assigned.
- KLMA_50327_folding [cell envelope] => r 1459 12 rvs complex [cytoplasm]. r_1459_12_rvs_complex_formation, no gene assigned.
- KLMA_50327_folding [cell envelope] => r 1471 12 fwd complex [cytoplasm]. r_1471_12_fwd_complex_formation, no gene assigned.
- KLMA_50327_folding [cell envelope] => r 1471 12 rvs complex [cytoplasm]. r_1471_12_rvs_complex_formation, no gene assigned.
- KLMA_50327_folding [cell envelope] => r 1472 12 fwd complex [cytoplasm]. r_1472_12_fwd_complex_formation, no gene assigned.
- KLMA_50327_folding [cell envelope] => r 1472 12 rvs complex [cytoplasm]. r_1472_12_rvs_complex_formation, no gene assigned.
- KLMA_50327_folding [cell envelope] => r 1479 12 fwd complex [cytoplasm]. r_1479_12_fwd_complex_formation, no gene assigned.
- KLMA_50327_folding [cell envelope] => r 1479 12 rvs complex [cytoplasm]. r_1479_12_rvs_complex_formation, no gene assigned.
- KLMA_50327_folding [cell envelope] => r 1489 12 complex [cytoplasm]. r_1489_12_complex_formation, no gene assigned.
- KLMA_50327_folding [cell envelope] => r 1490 14 fwd complex [cytoplasm]. r_1490_14_fwd_complex_formation, no gene assigned.
- KLMA_50327_folding [cell envelope] => r 1490 14 rvs complex [cytoplasm]. r_1490_14_rvs_complex_formation, no gene assigned.
- KLMA_50327_folding [cell envelope] => r 1492 7 fwd complex [cytoplasm]. r_1492_7_fwd_complex_formation, no gene assigned.
- KLMA_50327_folding [cell envelope] => r 1492 7 rvs complex [cytoplasm]. r_1492_7_rvs_complex_formation, no gene assigned.
- KLMA_50327_folding [cell envelope] => r 1493 12 fwd complex [cytoplasm]. r_1493_12_fwd_complex_formation, no gene assigned.
- KLMA_50327_folding [cell envelope] => r 1493 12 rvs complex [cytoplasm]. r_1493_12_rvs_complex_formation, no gene assigned.
- KLMA_50327_folding [cell envelope] => r 1494 12 fwd complex [cytoplasm]. r_1494_12_fwd_complex_formation, no gene assigned.
- KLMA_50327_folding [cell envelope] => r 1494 12 rvs complex [cytoplasm]. r_1494_12_rvs_complex_formation, no gene assigned.
- 15 ATP [cytoplasm] + 15 H2O [cytoplasm] + KLMA 50332 translocate 3 [cytoplasm] => 15 H+ [cytoplasm] + 15 ADP [cytoplasm] + 15 phosphate [cytoplasm] + KLMA_50332 [endoplasmic reticulum]. KLMA_50332_Post_translation_PSTA_sec_BIP_NEFS_complex, no gene assigned.
- 8 Ubiquitin for Transfer [cytoplasm] + KLMA_50332_misf_G5 [endoplasmic reticulum] => 8 Ubiquitin [cytoplasm] + KLMA 50332 misf G6 [cytoplasm]. KLMA_50332_Survaliancecplx formation of misfoled protein_Yos9p_Hrd1p_Hrd3p, no gene assigned.
- H2O [cytoplasm] + GTP [cytoplasm] + KLMA 50332 mature[Golgi] [Golgi] => H+ [cytoplasm] + phosphate [cytoplasm] + GDP [cytoplasm] + KLMA_50332_folding [cell envelope]. KLMA 50332 mature LDSV Arf1p Sec3p Sec5p Sec6p Sec8p Sec10p Sec15p Exo70p Exo84p Sec4p Chc1p Clc1p, no gene assigned.
- KLMA_50332_folding [cell envelope] => r 1310 8 fwd complex [cytoplasm]. r_1310_8_fwd_complex_formation, no gene assigned.
- KLMA_50332_folding [cell envelope] => r 1310 8 rvs complex [cytoplasm]. r_1310_8_rvs_complex_formation, no gene assigned.
- KLMA_50332_folding [cell envelope] => r 1360 8 fwd complex [cytoplasm]. r_1360_8_fwd_complex_formation, no gene assigned.
- KLMA_50332_folding [cell envelope] => r 1360 8 rvs complex [cytoplasm]. r_1360_8_rvs_complex_formation, no gene assigned.
- KLMA_50332_folding [cell envelope] => r 1478 20 fwd complex [cytoplasm]. r_1478_20_fwd_complex_formation, no gene assigned.
- KLMA_50332_folding [cell envelope] => r 1478 20 rvs complex [cytoplasm]. r_1478_20_rvs_complex_formation, no gene assigned.
- KLMA 50333 peptide [cytoplasm] => KLMA 50333 peptide [mitochondrion]. Importing KLMA_50333 into m, no gene assigned.
- KLMA 50333 subunit [mitochondrion] => KLMA 50333 subunit [cytoplasm]. export KLMA_50333 subunit from m, no gene assigned.
- 14 ATP [cytoplasm] + 14 H2O [cytoplasm] + KLMA 50360 translocate 3 [cytoplasm] => 14 H+ [cytoplasm] + 14 ADP [cytoplasm] + 14 phosphate [cytoplasm] + KLMA_50360 [endoplasmic reticulum]. KLMA_50360_Post_translation_PSTA_sec_BIP_NEFS_complex, no gene assigned.
- 8 Ubiquitin for Transfer [cytoplasm] + KLMA_50360_misf_G5 [endoplasmic reticulum] => 8 Ubiquitin [cytoplasm] + KLMA 50360 misf G6 [cytoplasm]. KLMA_50360_Survaliancecplx formation of misfoled protein_Yos9p_Hrd1p_Hrd3p, no gene assigned.
- H2O [cytoplasm] + GTP [cytoplasm] + KLMA 50360 mature[Golgi] [Golgi] => H+ [cytoplasm] + phosphate [cytoplasm] + GDP [cytoplasm] + KLMA_50360_folding [cell envelope]. KLMA 50360 mature LDSV Arf1p Sec3p Sec5p Sec6p Sec8p Sec10p Sec15p Exo70p Exo84p Sec4p Chc1p Clc1p, no gene assigned.
- KLMA_50360_folding [cell envelope] => r 1321 8 fwd complex [cytoplasm]. r_1321_8_fwd_complex_formation, no gene assigned.
- KLMA_50360_folding [cell envelope] => r 1321 8 rvs complex [cytoplasm]. r_1321_8_rvs_complex_formation, no gene assigned.
- KLMA_50360_folding [cell envelope] => r 1323 8 fwd complex [cytoplasm]. r_1323_8_fwd_complex_formation, no gene assigned.
- KLMA_50360_folding [cell envelope] => r 1323 8 rvs complex [cytoplasm]. r_1323_8_rvs_complex_formation, no gene assigned.
- KLMA_50360_folding [cell envelope] => r 1324 8 fwd complex [cytoplasm]. r_1324_8_fwd_complex_formation, no gene assigned.
- KLMA_50360_folding [cell envelope] => r 1324 8 rvs complex [cytoplasm]. r_1324_8_rvs_complex_formation, no gene assigned.
- KLMA_50360_folding [cell envelope] => r 1326 7 fwd complex [cytoplasm]. r_1326_7_fwd_complex_formation, no gene assigned.
- KLMA_50360_folding [cell envelope] => r 1326 7 rvs complex [cytoplasm]. r_1326_7_rvs_complex_formation, no gene assigned.
- KLMA_50360_folding [cell envelope] => r 1331 8 fwd complex [cytoplasm]. r_1331_8_fwd_complex_formation, no gene assigned.
- KLMA_50360_folding [cell envelope] => r 1331 8 rvs complex [cytoplasm]. r_1331_8_rvs_complex_formation, no gene assigned.
- KLMA_50360_folding [cell envelope] => r 1334 8 fwd complex [cytoplasm]. r_1334_8_fwd_complex_formation, no gene assigned.
- KLMA_50360_folding [cell envelope] => r 1334 8 rvs complex [cytoplasm]. r_1334_8_rvs_complex_formation, no gene assigned.
- KLMA_50360_folding [cell envelope] => r 1335 8 fwd complex [cytoplasm]. r_1335_8_fwd_complex_formation, no gene assigned.
- KLMA_50360_folding [cell envelope] => r 1335 8 rvs complex [cytoplasm]. r_1335_8_rvs_complex_formation, no gene assigned.
- KLMA_50360_folding [cell envelope] => r 1336 8 fwd complex [cytoplasm]. r_1336_8_fwd_complex_formation, no gene assigned.
- KLMA_50360_folding [cell envelope] => r 1336 8 rvs complex [cytoplasm]. r_1336_8_rvs_complex_formation, no gene assigned.
- KLMA_50360_folding [cell envelope] => r 1337 8 fwd complex [cytoplasm]. r_1337_8_fwd_complex_formation, no gene assigned.
- KLMA_50360_folding [cell envelope] => r 1337 8 rvs complex [cytoplasm]. r_1337_8_rvs_complex_formation, no gene assigned.
- KLMA_50360_folding [cell envelope] => r 1338 8 fwd complex [cytoplasm]. r_1338_8_fwd_complex_formation, no gene assigned.
- KLMA_50360_folding [cell envelope] => r 1338 8 rvs complex [cytoplasm]. r_1338_8_rvs_complex_formation, no gene assigned.
- KLMA_50360_folding [cell envelope] => r 1339 8 fwd complex [cytoplasm]. r_1339_8_fwd_complex_formation, no gene assigned.
- KLMA_50360_folding [cell envelope] => r 1339 8 rvs complex [cytoplasm]. r_1339_8_rvs_complex_formation, no gene assigned.
- KLMA_50360_folding [cell envelope] => r 1343 8 fwd complex [cytoplasm]. r_1343_8_fwd_complex_formation, no gene assigned.
- KLMA_50360_folding [cell envelope] => r 1343 8 rvs complex [cytoplasm]. r_1343_8_rvs_complex_formation, no gene assigned.
- KLMA_50360_folding [cell envelope] => r 1344 8 fwd complex [cytoplasm]. r_1344_8_fwd_complex_formation, no gene assigned.
- KLMA_50360_folding [cell envelope] => r 1344 8 rvs complex [cytoplasm]. r_1344_8_rvs_complex_formation, no gene assigned.
- KLMA_50360_folding [cell envelope] => r 1350 8 fwd complex [cytoplasm]. r_1350_8_fwd_complex_formation, no gene assigned.
- KLMA_50360_folding [cell envelope] => r 1350 8 rvs complex [cytoplasm]. r_1350_8_rvs_complex_formation, no gene assigned.
- KLMA_50360_folding [cell envelope] => r 1355 8 fwd complex [cytoplasm]. r_1355_8_fwd_complex_formation, no gene assigned.
- KLMA_50360_folding [cell envelope] => r 1355 8 rvs complex [cytoplasm]. r_1355_8_rvs_complex_formation, no gene assigned.
- KLMA_50360_folding [cell envelope] => r 1380 8 fwd complex [cytoplasm]. r_1380_8_fwd_complex_formation, no gene assigned.
- KLMA_50360_folding [cell envelope] => r 1380 8 rvs complex [cytoplasm]. r_1380_8_rvs_complex_formation, no gene assigned.
- KLMA_50360_folding [cell envelope] => r 1381 8 fwd complex [cytoplasm]. r_1381_8_fwd_complex_formation, no gene assigned.
- KLMA_50360_folding [cell envelope] => r 1381 8 rvs complex [cytoplasm]. r_1381_8_rvs_complex_formation, no gene assigned.
- KLMA_50360_folding [cell envelope] => r 1382 9 fwd complex [cytoplasm]. r_1382_9_fwd_complex_formation, no gene assigned.
- KLMA_50360_folding [cell envelope] => r 1382 9 rvs complex [cytoplasm]. r_1382_9_rvs_complex_formation, no gene assigned.
- KLMA_50360_folding [cell envelope] => r 1383 3 fwd complex [cytoplasm]. r_1383_3_fwd_complex_formation, no gene assigned.
- KLMA_50360_folding [cell envelope] => r 1383 3 rvs complex [cytoplasm]. r_1383_3_rvs_complex_formation, no gene assigned.
- KLMA_50360_folding [cell envelope] => r 1390 8 fwd complex [cytoplasm]. r_1390_8_fwd_complex_formation, no gene assigned.
- KLMA_50360_folding [cell envelope] => r 1390 8 rvs complex [cytoplasm]. r_1390_8_rvs_complex_formation, no gene assigned.
- KLMA_50360_folding [cell envelope] => r 1392 8 fwd complex [cytoplasm]. r_1392_8_fwd_complex_formation, no gene assigned.
- KLMA_50360_folding [cell envelope] => r 1392 8 rvs complex [cytoplasm]. r_1392_8_rvs_complex_formation, no gene assigned.
- KLMA_50360_folding [cell envelope] => r 1395 7 fwd complex [cytoplasm]. r_1395_7_fwd_complex_formation, no gene assigned.
- KLMA_50360_folding [cell envelope] => r 1395 7 rvs complex [cytoplasm]. r_1395_7_rvs_complex_formation, no gene assigned.
- KLMA_50360_folding [cell envelope] => r 1398 8 fwd complex [cytoplasm]. r_1398_8_fwd_complex_formation, no gene assigned.
- KLMA_50360_folding [cell envelope] => r 1398 8 rvs complex [cytoplasm]. r_1398_8_rvs_complex_formation, no gene assigned.
- KLMA_50360_folding [cell envelope] => r 1426 7 fwd complex [cytoplasm]. r_1426_7_fwd_complex_formation, no gene assigned.
- KLMA_50360_folding [cell envelope] => r 1426 7 rvs complex [cytoplasm]. r_1426_7_rvs_complex_formation, no gene assigned.
- KLMA_50360_folding [cell envelope] => r 1434 7 fwd complex [cytoplasm]. r_1434_7_fwd_complex_formation, no gene assigned.
- KLMA_50360_folding [cell envelope] => r 1434 7 rvs complex [cytoplasm]. r_1434_7_rvs_complex_formation, no gene assigned.
- 14 ATP [cytoplasm] + 14 H2O [cytoplasm] + KLMA 50361 translocate 3 [cytoplasm] => 14 H+ [cytoplasm] + 14 ADP [cytoplasm] + 14 phosphate [cytoplasm] + KLMA_50361 [endoplasmic reticulum]. KLMA_50361_Post_translation_PSTA_sec_BIP_NEFS_complex, no gene assigned.
- 8 Ubiquitin for Transfer [cytoplasm] + KLMA_50361_misf_G5 [endoplasmic reticulum] => 8 Ubiquitin [cytoplasm] + KLMA 50361 misf G6 [cytoplasm]. KLMA_50361_Survaliancecplx formation of misfoled protein_Yos9p_Hrd1p_Hrd3p, no gene assigned.
- H2O [cytoplasm] + GTP [cytoplasm] + KLMA 50361 mature[Golgi] [Golgi] => H+ [cytoplasm] + phosphate [cytoplasm] + GDP [cytoplasm] + KLMA_50361_folding [cell envelope]. KLMA 50361 mature LDSV Arf1p Sec3p Sec5p Sec6p Sec8p Sec10p Sec15p Exo70p Exo84p Sec4p Chc1p Clc1p, no gene assigned.
- KLMA_50361_folding [cell envelope] => r 1321 9 fwd complex [cytoplasm]. r_1321_9_fwd_complex_formation, no gene assigned.
- KLMA_50361_folding [cell envelope] => r 1321 9 rvs complex [cytoplasm]. r_1321_9_rvs_complex_formation, no gene assigned.
- KLMA_50361_folding [cell envelope] => r 1323 9 fwd complex [cytoplasm]. r_1323_9_fwd_complex_formation, no gene assigned.
- KLMA_50361_folding [cell envelope] => r 1323 9 rvs complex [cytoplasm]. r_1323_9_rvs_complex_formation, no gene assigned.
- KLMA_50361_folding [cell envelope] => r 1324 9 fwd complex [cytoplasm]. r_1324_9_fwd_complex_formation, no gene assigned.
- KLMA_50361_folding [cell envelope] => r 1324 9 rvs complex [cytoplasm]. r_1324_9_rvs_complex_formation, no gene assigned.
- KLMA_50361_folding [cell envelope] => r 1326 8 fwd complex [cytoplasm]. r_1326_8_fwd_complex_formation, no gene assigned.
- KLMA_50361_folding [cell envelope] => r 1326 8 rvs complex [cytoplasm]. r_1326_8_rvs_complex_formation, no gene assigned.
- KLMA_50361_folding [cell envelope] => r 1331 9 fwd complex [cytoplasm]. r_1331_9_fwd_complex_formation, no gene assigned.
- KLMA_50361_folding [cell envelope] => r 1331 9 rvs complex [cytoplasm]. r_1331_9_rvs_complex_formation, no gene assigned.
- KLMA_50361_folding [cell envelope] => r 1334 9 fwd complex [cytoplasm]. r_1334_9_fwd_complex_formation, no gene assigned.
- KLMA_50361_folding [cell envelope] => r 1334 9 rvs complex [cytoplasm]. r_1334_9_rvs_complex_formation, no gene assigned.
- KLMA_50361_folding [cell envelope] => r 1335 9 fwd complex [cytoplasm]. r_1335_9_fwd_complex_formation, no gene assigned.
- KLMA_50361_folding [cell envelope] => r 1335 9 rvs complex [cytoplasm]. r_1335_9_rvs_complex_formation, no gene assigned.
- KLMA_50361_folding [cell envelope] => r 1336 9 fwd complex [cytoplasm]. r_1336_9_fwd_complex_formation, no gene assigned.
- KLMA_50361_folding [cell envelope] => r 1336 9 rvs complex [cytoplasm]. r_1336_9_rvs_complex_formation, no gene assigned.
- KLMA_50361_folding [cell envelope] => r 1337 9 fwd complex [cytoplasm]. r_1337_9_fwd_complex_formation, no gene assigned.
- KLMA_50361_folding [cell envelope] => r 1337 9 rvs complex [cytoplasm]. r_1337_9_rvs_complex_formation, no gene assigned.
- KLMA_50361_folding [cell envelope] => r 1338 9 fwd complex [cytoplasm]. r_1338_9_fwd_complex_formation, no gene assigned.
- KLMA_50361_folding [cell envelope] => r 1338 9 rvs complex [cytoplasm]. r_1338_9_rvs_complex_formation, no gene assigned.
- KLMA_50361_folding [cell envelope] => r 1339 9 fwd complex [cytoplasm]. r_1339_9_fwd_complex_formation, no gene assigned.
- KLMA_50361_folding [cell envelope] => r 1339 9 rvs complex [cytoplasm]. r_1339_9_rvs_complex_formation, no gene assigned.
- KLMA_50361_folding [cell envelope] => r 1343 9 fwd complex [cytoplasm]. r_1343_9_fwd_complex_formation, no gene assigned.
- KLMA_50361_folding [cell envelope] => r 1343 9 rvs complex [cytoplasm]. r_1343_9_rvs_complex_formation, no gene assigned.
- KLMA_50361_folding [cell envelope] => r 1344 9 fwd complex [cytoplasm]. r_1344_9_fwd_complex_formation, no gene assigned.
- KLMA_50361_folding [cell envelope] => r 1344 9 rvs complex [cytoplasm]. r_1344_9_rvs_complex_formation, no gene assigned.
- KLMA_50361_folding [cell envelope] => r 1350 9 fwd complex [cytoplasm]. r_1350_9_fwd_complex_formation, no gene assigned.
- KLMA_50361_folding [cell envelope] => r 1350 9 rvs complex [cytoplasm]. r_1350_9_rvs_complex_formation, no gene assigned.
- KLMA_50361_folding [cell envelope] => r 1355 9 fwd complex [cytoplasm]. r_1355_9_fwd_complex_formation, no gene assigned.
- KLMA_50361_folding [cell envelope] => r 1355 9 rvs complex [cytoplasm]. r_1355_9_rvs_complex_formation, no gene assigned.
- KLMA_50361_folding [cell envelope] => r 1380 9 fwd complex [cytoplasm]. r_1380_9_fwd_complex_formation, no gene assigned.
- KLMA_50361_folding [cell envelope] => r 1380 9 rvs complex [cytoplasm]. r_1380_9_rvs_complex_formation, no gene assigned.
- KLMA_50361_folding [cell envelope] => r 1381 9 fwd complex [cytoplasm]. r_1381_9_fwd_complex_formation, no gene assigned.
- KLMA_50361_folding [cell envelope] => r 1381 9 rvs complex [cytoplasm]. r_1381_9_rvs_complex_formation, no gene assigned.